HOP62 (SysBioChalmers/EnzymeConstrained_humanModels): Transport reactions (part 7 of 9)
Organism: Homo sapiens
1786 reactions and 360 genes.

reaction | equation | compartment | EC | gene rule | PMID
HMR_8756 | ethanol [cytosol] ⇌ ethanol [peroxisome] | several | - | - | -
HMR_4275 | nicotinate ribonucleotide [cytosol] ⇌ nicotinate ribonucleotide [nucleus] | several | - | - | -
HMR_4277 | NH3 [cytosol] ⇌ NH3 [nucleus] | several | - | - | -
HMR_4535 | CMP-N-acetylneuraminate [cytosol] ⇌ CMP-N-acetylneuraminate [nucleus] | several | - | SLC35A1 | -
HMR 6617 | thioredoxin [cytosol] ⇌ thioredoxin [nucleus] | several | - | - | -
HMR 6619 | oxidized thioredoxin [cytosol] ⇌ oxidized thioredoxin [nucleus] | several | - | - | -
HMR_7653 | 5-pp-inspP5 [cytosol] ⇌ 5-pp-inspP5 [nucleus] | several | - | - | -
HMR_7664 | biocytin [cytosol] ⇌ biocytin [nucleus] | several | - | - | -
HMR_7765 | SAM [cytosol] ⇌ SAM [nucleus] | several | - | - | -
HMR_7786 | ATP [cytosol] ⇌ ATP [nucleus] | several | - | - | -
HMR_7792 | GTP [cytosol] ⇌ GTP [nucleus] | several | - | - | -
HMR_7796 | UTP [cytosol] ⇌ UTP [nucleus] | several | - | (NUP160 and NUP133 and NUP37 and NUP98 and NUP107 and NUP43 and NUP85) or NUP50 or NUP188 or NUP93 or NUP88 or NUP155 or NUP153 or NUP214 or NUP210 or NUP42 or NUP54 or NUP58 or RANBP2 or NUP205 or NUP35 or NUP62CL or NUP62 | -
HMR_8024 | [protein]-L-lysine [cytosol] ⇌ [protein]-L-lysine [nucleus] | several | - | - | -
HMR_8028 | [protein]-N6,N6,N6-trimethyl-L-lysine [nucleus] → [protein]-N6,N6,N6-trimethyl-L-lysine [endoplasmic reticulum] | several | - | - | -
HMR_8082 | cGMP [cytosol] ⇌ cGMP [nucleus] | several | - | - | -
HMR_8412 | O2- [cytosol] ⇌ O2- [nucleus] | several | - | - | -
HMR 8476 | deoxycytidine [cytosol] ⇌ deoxycytidine [nucleus] | several | - | SLC29A1 or SLC29A2 | 12838422, 12006583, 14747464, 16595656, 17187757, 17279066, 7479738
HMR_8639 | DNA [cytosol] ⇌ DNA [nucleus] | several | - | NUP160 and TPR and NDC1 and NUP133 and NUP37 and SEH1L and NUP50 and AAAS and NUP188 and RAE1 and NUP93 and NUP88 and NUP98 and NUP107 and NUP155 and GLE1 and NUP43 and NUP153 and NUP85 and NUP214 and NUP210 and NUP42 and NUP54 and NUP58 and RANBP2 and AHCTF1 and NUP205 and SEC13 and DDX19B and NUP35 and POM121 and NUP62 | -
HMR_8789 | nicotinamide D-ribonucleotide [cytosol] ⇌ nicotinamide D-ribonucleotide [nucleus] | several | - | - | -
HMR_8837 | phosphatidylinositol-4,5-bisphosphate [cytosol] ⇌ phosphatidylinositol-4,5-bisphosphate [nucleus] | several | - | - | -
HMR_8840 | 1D-myo-inositol-1,3,4,6-tetrakisphosphate [cytosol] ⇌ 1D-myo-inositol-1,3,4,6-tetrakisphosphate [nucleus] | several | - | - | -
HMR_8844 | 1D-myo-inositol-bisdiphosphate-tetrakisphosphate [cytosol] ⇌ 1D-myo-inositol-bisdiphosphate-tetrakisphosphate [nucleus] | several | - | - | -
HMR 0913 | psychosine [cytosol] ⇌ psychosine [lysosome] | several | - | - | -
HMR_0929 | PAPS [cytosol] ⇌ PAPS [lysosome] | several | - | - | -
HMR_3987 | chitobiose [extracellular] → chitobiose [lysosome] | several | - | - | 17267599
HMR_4887 | H2O [cytosol] → H2O [lysosome] | several | - | - | 3888072, 4684694
HMR_4907 | ADP [lysosome] + ATP [cytosol] → ADP [cytosol] + ATP [lysosome] | several | - | NME1-NME2 or NME3 or NME4 or NME5 or NME7 or AK9 or NME6 or NME1 or NME2 | 1459, 18406340, 8132483, 14598172
HMR_5047 | Pi [lysosome] → Pi [cytosol] | several | - | SLC25A19 | 8691743
HMR_5048 | arginine [lysosome] → arginine [cytosol] | several | - | SLC36A1 | 17466261, 7718542, 10049700, 10072483, 10391915, 10574970, 11004451, 11311135, 11389679, 11557028, 11564694, 11742812, 11827462, 12117417, 12824232, 14574404, 14770310, 7690540, 9751058, 9759917, 12883891, 16288981, 1904693, 4424190, 6432599, 9868191, 15465786, 16082501
HMR_5049 | asparagine [lysosome] → asparagine [cytosol] | several | - | SLC36A1 | 11452978
HMR_5050 | aspartate [lysosome] → aspartate [cytosol] | several | - | SLC36A1 | -
HMR_5051 | cysteine [lysosome] → cysteine [cytosol] | several | - | SLC36A1 | 911815
HMR_5052 | glutamine [lysosome] → glutamine [cytosol] | several | - | SLC36A1 | 11311135, 11742806, 15280038, 16785209, 9829974
HMR_5053 | glycine [lysosome] → glycine [cytosol] | several | - | SLC36A1 | 16171773, 911815
HMR_5054 | histidine [lysosome] → histidine [cytosol] | several | - | SLC36A1 | 14770310, 11004451, 15465786, 16082501, 17466261, 7718542, 10049700, 10072483, 10391915, 10574970, 11311135, 11389679, 11557028, 11564694, 11742812, 11827462, 12117417, 12824232, 14574404, 7690540, 9751058, 9759917, 12883891, 16288981, 1904693, 4424190, 6432599, 9868191
HMR_5055 | leucine [lysosome] → leucine [cytosol] | several | - | SLC36A1 | 911815, 12930836, 16288981
HMR_5056 | lysine [lysosome] → lysine [cytosol] | several | - | SLC36A1 | 17466261, 7718542, 10049700, 10072483, 10391915, 10574970, 11004451, 11311135, 11389679, 11557028, 11564694, 11742812, 11827462, 12117417, 12824232, 14574404, 14770310, 7690540, 9751058, 9759917, 12883891, 16288981, 1904693, 4424190, 6432599, 9868191, 15465786, 16082501
HMR_5057 | methionine [lysosome] → methionine [cytosol] | several | - | SLC36A1 | 12930836, 16288981, 911815, 10049700, 10574970, 11389679, 11557028, 11564694, 12824232, 14574404
HMR_5058 | phenylalanine [lysosome] → phenylalanine [cytosol] | several | - | SLC36A1 | 10049700, 10574970, 11389679, 11557028, 11564694, 12824232, 14574404
HMR_5059 | proline [lysosome] → proline [cytosol] | several | - | SLC36A1 | 11004451, 911815
HMR_5060 | serine [lysosome] → serine [cytosol] | several | - | SLC36A1 | 11004451, 911815
HMR_5061 | tryptophan [lysosome] → tryptophan [cytosol] | several | - | SLC36A1 | -
HMR_5062 | tyrosine [lysosome] → tyrosine [cytosol] | several | - | SLC36A1 | 12930836, 16288981, 911815, 10049700, 10574970, 11389679, 11557028, 11564694, 12824232, 14574404
HMR_5063 | valine [lysosome] → valine [cytosol] | several | - | SLC36A1 | -
HMR_5064 | alanine [lysosome] → alanine [cytosol] | several | - | SLC36A1 | 4684694, 911815
HMR_5065 | isoleucine [lysosome] → isoleucine [cytosol] | several | - | SLC36A1 | 11004451, 11078698, 11311135, 11742806, 16785209, 911815
HMR_5066 | threonine [lysosome] → threonine [cytosol] | several | - | SLC36A1 | 911815
HMR_5067 | glutamate [lysosome] → glutamate [cytosol] | several | - | SLC36A1 | -
HMR_5201 | antitrypsin [extracellular] → antitrypsin [lysosome] | several | - | - | 12023832, 15843442, 2396980, 3578517, 7544533, 9160046
HMR_7196 | H+ [cytosol] + N-acetylneuraminate [cytosol] ⇌ H+ [lysosome] + N-acetylneuraminate [lysosome] | several | - | SLC17A5 | -
HMR_7224 | heparan sulfate proteoglycan [extracellular] → heparan sulfate proteoglycan [lysosome] | several | - | - | -
HMR_7374 | keratan sulfate I [extracellular] → keratan sulfate I [lysosome] | several | - | - | -
HMR_7454 | keratan sulfate II (core 2-linked) [extracellular] → keratan sulfate II (core 2-linked) [lysosome] | several | - | - | -
HMR_7483 | keratan sulfate II (core 4-linked) [extracellular] → keratan sulfate II (core 4-linked) [lysosome] | several | - | - | -
HMR_7512 | chondroitin sulfate B - dermatan sulfate (IdoA2S-GalNAc4S) proteoglycan [extracellular] → chondroitin sulfate B - dermatan sulfate (IdoA2S-GalNAc4S) proteoglycan [lysosome] | several | - | - | -
HMR_7524 | chondroitin sulfate C (GalNAc6S-GlcA) proteoglycan [extracellular] → chondroitin sulfate C (GalNAc6S-GlcA) proteoglycan [lysosome] | several | - | - | -
HMR_7540 | chondroitin sulfate D (GlcNAc6S-GlcA2S) proteoglycan [extracellular] → chondroitin sulfate D (GlcNAc6S-GlcA2S) proteoglycan [lysosome] | several | - | - | -
HMR_7556 | chondroitin sulfate E (GalNAc4,6diS-GlcA) proteoglycan [extracellular] → chondroitin sulfate E (GalNAc4,6diS-GlcA) proteoglycan [lysosome] | several | - | - | -
HMR_7581 | PA6 [extracellular] → PA6 [lysosome] | several | - | - | -
HMR_7584 | n2m2nmasn [extracellular] → n2m2nmasn [lysosome] | several | - | - | -
HMR 7711 | AMP [cytosol] ⇌ AMP [lysosome] | several | - | - | -
HMR_7718 | uridine [cytosol] ⇌ uridine [lysosome] | several | - | SLC29A3 | -
HMR 7720 | CMP [cytosol] ⇌ CMP [lysosome] | several | - | - | -
HMR_7722 | cytidine [cytosol] ⇌ cytidine [lysosome] | several | - | SLC29A3 | -
HMR 7724 | dTMP [cytosol] ⇌ dTMP [lysosome] | several | - | - | -
HMR_7726 | thymidine [cytosol] ⇌ thymidine [lysosome] | several | - | SLC29A3 | -
HMR_7730 | CoA [cytosol] ⇌ CoA [lysosome] | several | - | - | -
HMR_7762 | H2O2 [cytosol] ⇌ H2O2 [lysosome] | several | - | - | -
HMR_7799 | ATP [cytosol] + 3 H+ [cytosol] + H2O [cytosol] → ADP [cytosol] + 4 H+ [lysosome] + Pi [cytosol] | several | - | ATP6V0A1 or ATP6V1H or ATP6AP1 or TCIRG1 or ATP6V0B or ATP6V0D1 or ATP6V0A2 or ATP6V0C | -
HMR_7924 | 10-formyl-THF-glu(7) [cytosol] → 10-formyl-THF-glu(7) [lysosome] | several | - | - | -
HMR_8125 | heptaglutamyl-folate(DHF) [cytosol] → heptaglutamyl-folate(DHF) [lysosome] | several | - | - | -
HMR_8200 | alpha-GalNAc-globoside [cytosol] ⇌ alpha-GalNAc-globoside [lysosome] | several | - | - | -
HMR_8208 | sulfatide galactocerebroside [cytosol] ⇌ sulfatide galactocerebroside [lysosome] | several | - | - | -
HMR_8216 | digalactosylceramide [cytosol] ⇌ digalactosylceramide [lysosome] | several | - | - | -
HMR 8590 | maltotriose [cytosol] ⇌ maltotriose [lysosome] | several | - | - | -
HMR_8753 | methanol [cytosol] ⇌ methanol [lysosome] | several | - | - | -
HMR_8887 | glucuronate [cytosol] + H+ [cytosol] ⇌ glucuronate [lysosome] + H+ [lysosome] | several | - | SLC17A5 | -
HMR_8908 | H+ [cytosol] + L-iduronic acid [cytosol] ⇌ H+ [lysosome] + L-iduronic acid [lysosome] | several | - | SLC17A5 | -
HMR_0612 | CDP-diacylglycerol-LD-PI pool [lysosome] → CDP-diacylglycerol-LD-PI pool [endoplasmic reticulum] | several | - | - | -
HMR_5250 | PI pool [lysosome] → PI pool [endoplasmic reticulum] | several | - | - | -
HMR_5252 | PE-LD pool [lysosome] → PE-LD pool [endoplasmic reticulum] | several | - | - | -
HMR_7284 | [protein]-L-asparagine [lysosome] ⇌ [protein]-L-asparagine [endoplasmic reticulum] | several | - | - | -
HMR_9744 | (4Z,7Z,10Z,13Z,16Z)-DPA [lysosome] → (4Z,7Z,10Z,13Z,16Z)-DPA [cytosol] | several | - | - | -
HMR_0731 | ceramide pool [cytosol] → ceramide pool [Golgi apparatus] | several | - | CERT1 | -
HMR_0734 | PC-LD pool [cytosol] ⇌ PC-LD pool [Golgi apparatus] | several | - | - | -
HMR_0918 | UDP-galactose [cytosol] + UMP [Golgi apparatus] ⇌ UDP-galactose [Golgi apparatus] + UMP [cytosol] | several | - | SLC35A3 or SLC35D2 or SLC35B4 | -
HMR 7715 | UMP [cytosol] ⇌ UMP [lysosome] | several | - | - | -
HMR_7204 | UDP-glucuronate [cytosol] + UMP [Golgi apparatus] ⇌ UDP-glucuronate [Golgi apparatus] + UMP [cytosol] | several | - | - | -
HMR_7433 | UDP-N-acetyl-D-galactosamine [cytosol] + UMP [Golgi apparatus] ⇌ UDP-N-acetyl-D-galactosamine [Golgi apparatus] + UMP [cytosol] | several | - | SLC35A2 | -
HMR_7434 | UDP-N-acetylglucosamine [cytosol] + UMP [Golgi apparatus] ⇌ UDP-N-acetylglucosamine [Golgi apparatus] + UMP [cytosol] | several | - | SLC35D2 | -
HMR_4880 | UDP-glucuronate [cytosol] + UMP [endoplasmic reticulum] ⇌ UDP-glucuronate [endoplasmic reticulum] + UMP [cytosol] | several | - | SLC35D1 | 9759482
HMR_4892 | H2O [cytosol] ⇌ H2O [Golgi apparatus] | several | - | - | -
HMR_7201 | Xyl-L-Ser-[protein] [endoplasmic reticulum] → Xyl-L-Ser-[protein] [Golgi apparatus] | several | - | - | -
HMR_7675 | glucose [cytosol] ⇌ glucose [Golgi apparatus] | several | - | SLC2A1 | -
HMR_7693 | CMP [Golgi apparatus] + CMP-N-acetylneuraminate [cytosol] ⇌ CMP [cytosol] + CMP-N-acetylneuraminate [Golgi apparatus] | several | - | SLC35A1 | -
HMR_7733 | GDP-L-fucose [cytosol] + GMP [Golgi apparatus] ⇌ GDP-L-fucose [Golgi apparatus] + GMP [cytosol] | several | - | SLC35C1 | -
HMR 7727 | GMP [cytosol] ⇌ GMP [lysosome] | several | - | - | -
HMR_7740 | PAPS [cytosol] ⇌ PAPS [Golgi apparatus] | several | - | SLC35B2 | -
HMR_7743 | GDP [cytosol] + H+ [cytosol] ⇌ GDP [Golgi apparatus] + H+ [Golgi apparatus] | several | - | KPNA6 or XPO7 or XPO6 | -
HMR 8084 | cGMP [cytosol] ⇌ cGMP [Golgi apparatus] | several | - | - | -
HMR 8086 | cAMP [cytosol] ⇌ cAMP [Golgi apparatus] | several | - | - | -
HMR_8146 | glucosylceramide pool [cytosol] ⇌ glucosylceramide pool [Golgi apparatus] | several | - | CERT1 | -
HMR_8199 | alpha-GalNAc-globoside [cytosol] ⇌ alpha-GalNAc-globoside [Golgi apparatus] | several | - | - | -
HMR_8207 | sulfatide galactocerebroside [cytosol] ⇌ sulfatide galactocerebroside [Golgi apparatus] | several | - | - | -
HMR_8920 | mannose [Golgi apparatus] → mannose [cytosol] | several | - | - | -
HMR_4973 | mannose [cytosol] ⇌ mannose [extracellular] | several | - | SLC2A3 or SLC2A1 | 12750891
HMR 7432 | [protein]-L-serine [Golgi apparatus] ⇌ [protein]-L-serine [lysosome] | several | - | - | -
HMR 7198 | [protein]-L-serine [lysosome] ⇌ [protein]-L-serine [endoplasmic reticulum] | several | - | - | -
HMR_7307 | (alpha-D-mannosyl)8-beta-D-mannosyl-diacetylchitobiosyl-L-asparagine (protein) [endoplasmic reticulum] → (alpha-D-mannosyl)8-beta-D-mannosyl-diacetylchitobiosyl-L-asparagine (protein) [Golgi apparatus] | several | - | - | -
HMR_1809 | 5beta-cholestan-3alpha,7alpha,12alpha-triol [cytosol] ⇌ 5beta-cholestan-3alpha,7alpha,12alpha-triol [endoplasmic reticulum] | several | - | - | -
HMR_0461 | PC-LD pool [cytosol] ⇌ PC-LD pool [endoplasmic reticulum] | several | - | PCTP | -
HMR_0730 | ceramide pool [cytosol] ⇌ ceramide pool [endoplasmic reticulum] | several | - | VAPA or CERT1 or VAPB or CSNK1G2 or PRKD1 | 10856719
HMR_0768 | glucosylceramide pool [cytosol] → glucosylceramide pool [endoplasmic reticulum] | several | - | CERT1 | 10856719
HMR_1269 | 10,11-dihydro-LTB4-CoA [cytosol] → 10,11-dihydro-LTB4-CoA [endoplasmic reticulum] | several | - | - | -
Prostaglandin-Endoperoxide Synthase | 2 H+ [cytosol] + prostaglandin G1 [cytosol] ⇌ H2O [endoplasmic reticulum] + prostaglandin H1 [cytosol] | several | 1.14.99.1 | PTGS2 | -
HMR_1672 | 7alpha-hydroxycholest-4-en-3-one [cytosol] ⇌ 7alpha-hydroxycholest-4-en-3-one [endoplasmic reticulum] | several | - | - | 12543708
HMR_2554 | leukotriene B5 [cytosol] ⇌ leukotriene B5 [endoplasmic reticulum] | several | - | - | -
HMR_4856 | glucose-6-phosphate [cytosol] ⇌ glucose-6-phosphate [endoplasmic reticulum] | several | - | GPI or SLC37A4 | 11879177, 12062448
HMR_4878 | UDP-glucose [cytosol] ⇌ UDP-glucose [endoplasmic reticulum] | several | - | - | 7050120
HMR_4881 | UDP-N-acetylglucosamine [cytosol] + UMP [endoplasmic reticulum] → UDP-N-acetylglucosamine [endoplasmic reticulum] + UMP [cytosol] | several | - | SLC35D2 | 12759756, 17466261, 9759482
HMR_4894 | O2 [cytosol] ⇌ O2 [endoplasmic reticulum] | several | - | - | -
HMR_4906 | ADP [endoplasmic reticulum] + ATP [cytosol] → ADP [cytosol] + ATP [endoplasmic reticulum] | several | - | NME1-NME2 or NME3 or NME4 or NME5 or NME7 or AK9 or NME6 or NME1 or NME2 | 1459, 18406340, 8132483, 14598172
HMR_5027 | glucose [cytosol] ⇌ glucose [endoplasmic reticulum] | several | - | SLC2A1 | 11780753, 11780754, 11882499, 16314530, 16669350, 9770484
HMR 6385 | UDP-galactose [cytosol] + UMP [endoplasmic reticulum] → UDP-galactose [endoplasmic reticulum] + UMP [cytosol] | several | - | SLC35A2 | 12759756
HMR_6386 | glucose-6-phosphate [cytosol] + Pi [endoplasmic reticulum] → glucose-6-phosphate [endoplasmic reticulum] + Pi [cytosol] | several | - | SLC37A4 | 12811562
HMR_6425 | alpha-tocotrienol [cytosol] ⇌ alpha-tocotrienol [endoplasmic reticulum] | several | - | - | -
HMR_6463 | gamma-tocopherol [cytosol] ⇌ gamma-tocopherol [endoplasmic reticulum] | several | - | - | -
HMR_6475 | alpha-tocopherol [cytosol] ⇌ alpha-tocopherol [endoplasmic reticulum] | several | - | - | -
HMR_7262 | dolichol [cytosol] ⇌ dolichol [endoplasmic reticulum] | several | - | - | -
HMR_7272 | dolichyl-phosphate-D-mannose [cytosol] → dolichyl-phosphate-D-mannose [endoplasmic reticulum] | several | - | - | -
HMR_7273 | G00006 [cytosol] → G00006 [endoplasmic reticulum] | several | - | - | -
HMR_7789 | FADH2 [cytosol] → FADH2 [endoplasmic reticulum] | several | - | - | -
HMR_7963 | estrone-glucuronide [cytosol] ⇌ estrone-glucuronide [endoplasmic reticulum] | several | - | - | -
HMR_7966 | androsterone-glucuronide [cytosol] ⇌ androsterone-glucuronide [endoplasmic reticulum] | several | - | - | -
HMR_7981 | etiocholan-3alpha-ol-17-one 3-glucuronide [cytosol] ⇌ etiocholan-3alpha-ol-17-one 3-glucuronide [endoplasmic reticulum] | several | - | - | -
HMR_7985 | 16-glucuronide-estriol [cytosol] ⇌ 16-glucuronide-estriol [endoplasmic reticulum] | several | - | - | -
HMR_7989 | 5alpha-dihydrotestosterone-glucuronide [cytosol] ⇌ 5alpha-dihydrotestosterone-glucuronide [endoplasmic reticulum] | several | - | - | -
HMR_8234 | sphingosine-1-phosphate [cytosol] ⇌ sphingosine-1-phosphate [endoplasmic reticulum] | several | - | - | -
HMR_8239 | sphinganine-1-phosphate [cytosol] ⇌ sphinganine-1-phosphate [endoplasmic reticulum] | several | - | - | -
HMR_8350 | D-glucurono-6,3-lactone [cytosol] ⇌ D-glucurono-6,3-lactone [endoplasmic reticulum] | several | - | - | -
HMR_8594 | androsterone [cytosol] ⇌ androsterone [endoplasmic reticulum] | several | - | - | -
HMR_8851 | testosterone glucuronide [cytosol] ⇌ testosterone glucuronide [endoplasmic reticulum] | several | - | - | -
HMR_8855 | thromboxane A2 [cytosol] ⇌ thromboxane A2 [endoplasmic reticulum] | several | - | - | -
HMR 9177 | etiocholanolone [cytosol] ⇌ etiocholanolone [endoplasmic reticulum] | several | - | - | -
HMR_9732 | glycophosphatidylinositol-(GPI)-anchored-protein-precursor [endoplasmic reticulum] ⇌ glycophosphatidylinositol-(GPI)-anchored-protein-precursor [cytosol] | several | - | - | -
HMR_9731 | glycophosphatidylinositol-(GPI)-anchored-protein-precursor [cytosol] ⇌ glycophosphatidylinositol-(GPI)-anchored-protein-precursor [extracellular] | several | - | - | -
Acetyl Coenzyme A Transport | acetyl-CoA [cytosol] ⇌ acetyl-CoA [endoplasmic reticulum] | several | - | SLC33A1 | -
V-Type ATPase, H+ Transporting, Lysosomal | ATP [cytosol] + H2O [cytosol] → ADP [cytosol] + H+ [lysosome] + Pi [cytosol] | several | 3.6.3.14 | ((ATP6V0A1 and ATP6V0E1 and ATP6V0B and ATP6V0D1 and ATP6V0C) or (TCIRG1 and ATP6V0E1 and ATP6V0B and ATP6V0D1 and ATP6V0C) or (ATP6V0E1 and ATP6V0B and ATP6V0D1 and ATP6V0A2 and ATP6V0C)) and ((ATP6V1H and ATP6V1D and ATP6V1A and ATP6V1B1 and ATP6V1F and ATP6V1G1 and ATP6V1C1 and ATP6V1E2) or (ATP6V1H and ATP6V1D and ATP6V1A and ATP6V1F and ATP6V1G1 and ATP6V1C2 and ATP6V1B2 and ATP6V1E2) or (ATP6V1H and ATP6V1D and ATP6V1A and ATP6V1F and ATP6V1E1 and ATP6V1G1 and ATP6V1B2 and ATP6V1C1) or (ATP6V1H and ATP6V1D and ATP6V1A and ATP6V1B1 and ATP6V1F and ATP6V1E1 and ATP6V1G1 and ATP6V1C1) or (ATP6V1H and ATP6V1D and ATP6V1A and ATP6V1B1 and ATP6V1F and ATP6V1G1 and ATP6V1C2 and ATP6V1E2) or (ATP6V1H and ATP6V1D and ATP6V1A and ATP6V1B1 and ATP6V1F and ATP6V1E1 and ATP6V1G1 and ATP6V1C2) or (ATP6V1H and ATP6V1D and ATP6V1A and ATP6V1F and ATP6V1E1 and ATP6V1G1 and ATP6V1C2 and ATP6V1B2) or (ATP6V1H and ATP6V1D and ATP6V1A and ATP6V1F and ATP6V1G1 and ATP6V1B2 and ATP6V1C1 and ATP6V1E2)) | 10224039, 12628346
Glucuronidated Compound Transport | bilirubin-bisglucuronoside [cytosol] ⇌ bilirubin-bisglucuronoside [endoplasmic reticulum] | several | - | - | -
HMR_1895 | ATP [endoplasmic reticulum] + bilirubin-bisglucuronoside [endoplasmic reticulum] + H2O [endoplasmic reticulum] → ADP [endoplasmic reticulum] + bilirubin-bisglucuronoside [extracellular] + H+ [endoplasmic reticulum] + Pi [endoplasmic reticulum] | several | - | ABCC2 or ABCC1 or ABCC3 | 16983557, 16847695
Glucuronidated Compound Transport | bilirubin-monoglucuronoside [cytosol] ⇌ bilirubin-monoglucuronoside [endoplasmic reticulum] | several | - | - | -
HMR 1897 | ATP [endoplasmic reticulum] + bilirubin-monoglucuronoside [endoplasmic reticulum] + H2O [endoplasmic reticulum] → ADP [endoplasmic reticulum] + bilirubin-monoglucuronoside [extracellular] + H+ [endoplasmic reticulum] + Pi [endoplasmic reticulum] | several | - | ABCC2 or ABCC1 | 16983557, 16847695
Biotin Transport via Sodium Symport | ATP [cytosol] + biotin [extracellular] + H2O [cytosol] + Na+ [extracellular] → ADP [cytosol] + biotin [cytosol] + H+ [cytosol] + Na+ [cytosol] + Pi [cytosol] | several | - | SLC5A6 | 10329687, 10334869, 12646417, 15561972, 9516450
Bile Acid Intracellular Transport | glycochenodeoxycholate [extracellular] ⇌ glycochenodeoxycholate [cytosol] | several | 1.14.19.1 | - | -
Lipid, Flip-Flop Intracellular Transport | farnesyl-PP [peroxisome] ⇌ farnesyl-PP [endoplasmic reticulum] | several | 6.3.2.17 | - | 12121718, 12840657, 14713247
Bile Acid Intracellular Transport | glycocholate [extracellular] ⇌ glycocholate [cytosol] | several | 2.4.1.88 | - | -
Transport of Lipoate  via Sodium Symport | ATP [cytosol] + H2O [cytosol] + lipoic acid [extracellular] + Na+ [extracellular] → ADP [cytosol] + H+ [cytosol] + lipoic acid [cytosol] + Na+ [cytosol] + Pi [cytosol] | several | - | SLC5A6 | 10329687, 10334869, 12646417, 15561972, 9516450
Sodium Transport (Uniport) | Na+ [extracellular] ⇌ Na+ [cytosol] | several | - | SLC5A3 | 10893432, 11024018, 11034615, 12679487, 12748858, 1372904, 15546855, 2490366, 7537337, 7789985, 8063771, 8559252, 8806637, 9341168
Sodium/Ammonium Proton Antiporter | Na+ [cytosol] + NH4+ [extracellular] ⇌ Na+ [extracellular] + NH4+ [cytosol] | several | - | SLC9A3 or SLC9A1 | 10444453, 12845533, 2536298, 2581505, 7631746, 8199403, 8595899
Fatty Acid Transport via Diffusion | Phytanate [extracellular] ⇌ Phytanate [cytosol] | several | 1.14.99.1 | - | -
Phosphate Transport, Endoplasmic Reticulum | Pi [endoplasmic reticulum] ⇌ Pi [cytosol] | several | - | SLC37A4 | 11879177
Pantothenate Sodium Symporter Ii | ATP [cytosol] + H2O [cytosol] + Na+ [extracellular] + pantothenate [extracellular] → ADP [cytosol] + H+ [cytosol] + Na+ [cytosol] + pantothenate [cytosol] + Pi [cytosol] | several | - | SLC5A6 | 10329687, 10334869, 12646417, 15561972, 9516450
Transport of Pristanal, Peroxisomal | 2(S)-pristanal [peroxisome] ⇌ 2(S)-pristanal [cytosol] | several | - | - | -
Phosphatidylserine Flippase | ATP [cytosol] + H2O [cytosol] + PS-LD pool [cytosol] → ADP [cytosol] + H+ [cytosol] + Pi [cytosol] + PS-LD pool [mitochondria] | several | - | ATP8A1 | 10198212, 10856717, 11353404
Ser/Thr Transport (from Golgi to Lysosome) | Protein-Linked Serine Or Threonine Residue (O-Glycosylation Site) [Golgi apparatus] ⇌ Protein-Linked Serine Or Threonine Residue (O-Glycosylation Site) [lysosome] | several | - | - | 10811962, 11161786
Bile Acid Intracellular Transport | taurochenodeoxycholate [extracellular] ⇌ taurochenodeoxycholate [cytosol] | several | 4.2.1.17 | - | -
Thiamine Diphosphate Transport in via Anion Antiport, Mitochondria | 2 H2O [mitochondria] + thiamin-PP [cytosol] → 2 H2O [cytosol] + thiamin-PP [mitochondria] | several | - | - | 12014993
Thiamine Triphosphate Transport in via Anion Antiport | 3 H2O [extracellular] + thiamin-PPP [cytosol] → 3 H2O [cytosol] + thiamin-PPP [extracellular] | several | - | SLC19A1 | 10542220, 14770311
Vesicular Transport | linolenate [lysosome] → linolenate [endoplasmic reticulum] | several | - | - | 11023036, 12739169, 12856180, 12883891, 1554704, 18021224, 4553030, 793184, 8725559, 8781017
Phosphate Transport In/Out via Na+ Symporter | 1.5 Na+ [extracellular] + Pi [extracellular] ⇌ 1.5 Na+ [cytosol] + Pi [cytosol] | several | - | SLC20A1 or SLC20A2 | 12759754
Transport of Acetylcarnitine from Peroxisomes to Cytosol | O-acetylcarnitine [peroxisome] ⇌ O-acetylcarnitine [cytosol] | several | - | SLC25A20 | -
O-Acetylcarnintine Transport into Mitochondria via Diffusion | O-acetylcarnitine [cytosol] ⇌ O-acetylcarnitine [mitochondria] | several | 3.1.3.2 | SLC25A20 | 14598172, 977593
Transport of O-Acetylcarnitine | Na+ [cytosol] + O-acetylcarnitine [cytosol] ⇌ Na+ [extracellular] + O-acetylcarnitine [extracellular] | several | - | SLC22A5 | -
Transport of Dimethylnonanoylcarnitine from Peroxisomes to Cytosol | 4,8-dimethylnonanoylcarnitine [peroxisome] ⇌ 4,8-dimethylnonanoylcarnitine [cytosol] | several | - | SLC25A20 | -
Transport of Pristanoylcoa from Cytosol to Peroxisomes. | ATP [cytosol] + H2O [cytosol] + Pristanoyl Coenzyme A [cytosol] → ADP [cytosol] + H+ [cytosol] + Pi [cytosol] + Pristanoyl Coenzyme A [peroxisome] | several | - | ABCD3 | 11356164
Transport of Phytanoylcoa from Cytosol to Peroxisomes. | ATP [cytosol] + H2O [cytosol] + phytanoyl-CoA [cytosol] → ADP [cytosol] + H+ [cytosol] + phytanoyl-CoA [peroxisome] + Pi [cytosol] | several | - | ABCD3 | 11356164
Transport of Stearoyl Coenzyme A from Cytosol to Peroxisomes | ATP [cytosol] + H2O [cytosol] + stearoyl-CoA [cytosol] → ADP [cytosol] + H+ [cytosol] + Pi [cytosol] + stearoyl-CoA [peroxisome] | several | - | ABCD1 | -
Transport of Stearidonylcoa into Peroxisomes. | (6Z,9Z,12Z,15Z)-octadecatetraenoyl-CoA [cytosol] + ATP [cytosol] + H2O [cytosol] → ADP [cytosol] + H+ [cytosol] + Pi [cytosol] + (6Z,9Z,12Z,15Z)-octadecatetraenoyl-CoA [peroxisome] | several | - | ABCD1 | -
Transport of L-Ascorbate by Svct1 Or Svct2 Transporter | ascorbate [extracellular] + ATP [cytosol] + H2O [cytosol] + 2 Na+ [extracellular] → ADP [cytosol] + ascorbate [cytosol] + H+ [cytosol] + 2 Na+ [cytosol] + Pi [cytosol] | several | - | SLC23A2 | 18094143, 11396616, 17222174
Transport of Beta Alanine by Pat1 in Renal And Intestinal Cells | beta-alanine [extracellular] + H+ [extracellular] → beta-alanine [cytosol] + H+ [cytosol] | several | - | SLC36A1 | 17123464, 18400692, 15345686, 18195088
Transport of L-Histidine by Hpt3 Or Hpt4 Peptide Transporters | H+ [lysosome] + histidine [lysosome] → H+ [cytosol] + histidine [cytosol] | several | - | SLC15A3 or SLC15A4 | 16289537, 12905028, 17681807
Transport of Taurine by Pat1 | H+ [extracellular] + taurine [extracellular] → H+ [cytosol] + taurine [cytosol] | several | - | SLC36A1 | 19074966, 18195088, 18400692, 15345686, 17123464
Efflux of Alpha-Tocopherol into the Lyphatics in Chylomicrons | alpha-tocopherol [cytosol] + ATP [cytosol] + H2O [cytosol] → ADP [cytosol] + alpha-tocopherol [extracellular] + H+ [cytosol] + Pi [cytosol] | several | - | ABCA1 | 15213020, 17320165
Acid Phosphatase (FMN), Extracellular | H2O + FMN → Pi + riboflavin | extracellular | - | ACP1 | -
HMR_8730 | ATP [cytosol] + H2O [cytosol] + riboflavin [extracellular] → ADP [cytosol] + H+ [cytosol] + Pi [cytosol] + riboflavin [cytosol] | several | - | SLC52A3 | -
Secretion of Riboflavin | ATP [cytosol] + H2O [cytosol] + riboflavin [cytosol] → ADP [cytosol] + H+ [cytosol] + Pi [cytosol] + riboflavin [extracellular] | several | - | SLC52A2 | 21854757, 20463145
Transport of Ubiquinone into Mitochondria | ubiquinone [cytosol] ⇌ ubiquinone [mitochondria] | several | - | - | -
Transport of Dimethylglycine | dimethylglycine [extracellular] ⇌ dimethylglycine [cytosol] | several | - | - | -
Heme Transport by ABCg2 | ATP [cytosol] + H2O [cytosol] + heme [cytosol] → ADP [cytosol] + H+ [cytosol] + heme [extracellular] + Pi [cytosol] | several | - | ABCG2 | -
Phosphatidylserine Transport by ABCa1 | ATP [cytosol] + H2O [cytosol] + PS-LD pool [cytosol] → ADP [cytosol] + H+ [cytosol] + Pi [cytosol] + PS-LD pool [extracellular] | several | - | ABCA1 | -
Transport of O-Propanoylcarnitine | Na+ [cytosol] + O-propanoylcarnitine [cytosol] → Na+ [extracellular] + O-propanoylcarnitine [extracellular] | several | - | SLC22A5 | -
Transport of 6Z,9Z-Octadecadienoylcarnitine | (6Z,9Z)-octadecadienoylcarnitine [cytosol] + Na+ [cytosol] → Na+ [extracellular] + (6Z,9Z)-octadecadienoylcarnitine [extracellular] | several | - | SLC22A5 | -
Transport of L-Oleoylcarnitine | Na+ [cytosol] + octadecenoylcarnitine(5) [cytosol] → Na+ [extracellular] + octadecenoylcarnitine(5) [extracellular] | several | - | SLC22A5 | -
Transport of O-Octadecanoyl-R-Carnitine | Na+ [cytosol] + stearoylcarnitine [cytosol] → Na+ [extracellular] + stearoylcarnitine [extracellular] | several | - | SLC22A5 | -
Transport of L-Palmitoylcarnitine | L-palmitoylcarnitine [cytosol] + Na+ [cytosol] → Na+ [extracellular] + L-palmitoylcarnitine [extracellular] | several | - | SLC22A5 | -
Transport of Palmitoleoyl-Carnitine | Na+ [cytosol] + palmitoleoyl-carnitine [cytosol] → Na+ [extracellular] + palmitoleoyl-carnitine [extracellular] | several | - | SLC22A5 | -
Transport of Hippurate (Benzoylglycine), Extracellular | hippurate [cytosol] ⇌ hippurate [extracellular] | several | - | - | -
Transport of 5(S)-HPETE, Diffusion | 5(S)-HPETE [cytosol] ⇌ 5(S)-HPETE [extracellular] | several | 3.1.1.4 | - | -
Transport of Lithocholate, Active Transport | ATP [cytosol] + H2O [cytosol] + lithocholate [cytosol] → ADP [cytosol] + H+ [cytosol] + lithocholate [extracellular] + Pi [cytosol] | several | 6.3.2.11 | ABCC3 | 19498215
Transport of Deoxycholate | 3alpha,12alpha-dihydroxy-5beta-cholanate [cytosol] + ATP [cytosol] + H2O [cytosol] → ADP [cytosol] + H+ [cytosol] + Pi [cytosol] + 3alpha,12alpha-dihydroxy-5beta-cholanate [extracellular] | several | - | ABCC3 | -
Transport of 13(S)-HPODE, Diffusion | 13(S)-HPODE [cytosol] ⇌ 13(S)-HPODE [extracellular] | several | - | - | -
Transport of Taurodeoxycholate | ATP [cytosol] + H2O [cytosol] + taurodeoxycholate [cytosol] → ADP [cytosol] + H+ [cytosol] + Pi [cytosol] + taurodeoxycholate [extracellular] | several | - | ABCC3 | -
Transport of 5Beta-Cholestane-3Alpha, 7Alpha, 12Alpha, 24S, 25-Pentol, Active Transport | ATP [cytosol] + H2O [cytosol] + 5beta-cholestane-3alpha,7alpha,12alpha,24s,25-pentol [cytosol] → ADP [cytosol] + H+ [cytosol] + Pi [cytosol] + 5beta-cholestane-3alpha,7alpha,12alpha,24s,25-pentol [extracellular] | several | - | ABCC3 | -
Transport of Androsterone Sulfate | androsterone sulfate [cytosol] ⇌ androsterone sulfate [extracellular] | several | - | - | 20649839, 16317684
Transport of Homogentisate | homogentisate [cytosol] ⇌ homogentisate [extracellular] | several | - | - | -
Transport of Erythro-5-Hydroxy-L-Lysinium, Diffusion | L-hydroxylysine [cytosol] ⇌ L-hydroxylysine [extracellular] | several | - | - | -
Transport of Bile Acid, Sulfochenodeoxycholate, Active Transport | ATP [cytosol] + H2O [cytosol] + sulfochenodeoxycholate [cytosol] → ADP [cytosol] + H+ [cytosol] + Pi [cytosol] + sulfochenodeoxycholate [extracellular] | several | - | ABCC2 or ABCC3 or ABCG2 or ABCC4 | 19498215
P-Cresol Uptake into the Liver | P-Cresol [extracellular] → P-Cresol [cytosol] | several | - | - | 21343587
Transport of Trehalose, Reversible | trehalose [extracellular] ⇌ trehalose [cytosol] | several | - | - | 12065209
Transport of MetHisLys, Extracellular | H+ [extracellular] + Methionyl-Histidyl-Lysine [extracellular] ⇌ H+ [cytosol] + Methionyl-Histidyl-Lysine [cytosol] | several | - | SLC15A2 | -
Transport of 1-Gamma-Linolenoyl-Cholesterol, Cholesterol-Ester (18:3, Delta 6, 9, 12) | 1-Gamma-Linolenoyl-Cholesterol, Cholesterol-Ester (18:3, Delta 6, 9, 12) [extracellular] ⇌ 1-Gamma-Linolenoyl-Cholesterol, Cholesterol-Ester (18:3, Delta 6, 9, 12) [cytosol] | several | - | - | -
Intracellular Transport of 1-Gamma-Linolenoyl-Cholesterol, Cholesterol-Ester (18:3, Delta 6, 9, 12) | 1-Gamma-Linolenoyl-Cholesterol, Cholesterol-Ester (18:3, Delta 6, 9, 12) [cytosol] ⇌ 1-Gamma-Linolenoyl-Cholesterol, Cholesterol-Ester (18:3, Delta 6, 9, 12) [lysosome] | several | - | - | -
Transport of 1-Gamma-Linolenoyl-Cholesterol, Cholesterol-Ester (18:2, Delta 9, 12) | 1-Linoleoyl-Cholesterol, Cholesterol-Ester (18:2, Delta 9, 12) [extracellular] ⇌ 1-Linoleoyl-Cholesterol, Cholesterol-Ester (18:2, Delta 9, 12) [cytosol] | several | - | - | -
Intracellular Transport of 1-Linoleoyl-Cholesterol, Cholesterol-Ester (18:2, Delta 9, 12) | 1-Linoleoyl-Cholesterol, Cholesterol-Ester (18:2, Delta 9, 12) [cytosol] ⇌ 1-Linoleoyl-Cholesterol, Cholesterol-Ester (18:2, Delta 9, 12) [lysosome] | several | - | - | -
Transport of 1-Vaccenoyl-Cholesterol, Cholesterol-Ester (18:1, Delta 11) | 1-Vaccenoyl-Cholesterol, Cholesterol-Ester (18:1, Delta 11) [extracellular] ⇌ 1-Vaccenoyl-Cholesterol, Cholesterol-Ester (18:1, Delta 11) [cytosol] | several | - | - | -
Intracellular Transport of 1-Vaccenoyl-Cholesterol, Cholesterol-Ester (18:1, Delta 11) | 1-Vaccenoyl-Cholesterol, Cholesterol-Ester (18:1, Delta 11) [cytosol] ⇌ 1-Vaccenoyl-Cholesterol, Cholesterol-Ester (18:1, Delta 11) [lysosome] | several | - | - | -
Transport of 1-Timnodnoyl-Cholesterol, Cholesterol-Ester (20:5, Delta 5, 8, 11, 14, 17) | 1-Timnodnoyl-Cholesterol, Cholesterol-Ester (20:5, Delta 5,8,11,14,17) [extracellular] ⇌ 1-Timnodnoyl-Cholesterol, Cholesterol-Ester (20:5, Delta 5,8,11,14,17) [cytosol] | several | - | - | -
Intracellular Transport of 1-Timnodnoyl-Cholesterol, Cholesterol-Ester (20:5, Delta 5, 8, 11, 14, 17) | 1-Timnodnoyl-Cholesterol, Cholesterol-Ester (20:5, Delta 5,8,11,14,17) [cytosol] ⇌ 1-Timnodnoyl-Cholesterol, Cholesterol-Ester (20:5, Delta 5,8,11,14,17) [lysosome] | several | - | - | -
Transport of Cholesteryl Arachidonate, Cholesterol-Ester (20:4, Delta 5, 8, 11, 14) | Cholesteryl Arachidonate, Cholesterol-Ester (20:4, Delta 5,8,11,14) [extracellular] ⇌ Cholesteryl Arachidonate, Cholesterol-Ester (20:4, Delta 5,8,11,14) [cytosol] | several | - | - | -
Intracellular Transport of Cholesteryl Arachidonate, Cholesterol-Ester (20:4, Delta 5, 8, 11, 14) | Cholesteryl Arachidonate, Cholesterol-Ester (20:4, Delta 5,8,11,14) [cytosol] ⇌ Cholesteryl Arachidonate, Cholesterol-Ester (20:4, Delta 5,8,11,14) [lysosome] | several | - | - | -
Transport of Cholesteryl Docosahexanoate, Cholesterol-Ester (22:6, Delta 4, 7, 10, 13, 16, 19) | Cholesteryl Docosahexanoate, Cholesterol-Ester (22:6, Delta 4,7,10,13,16,19) [extracellular] ⇌ Cholesteryl Docosahexanoate, Cholesterol-Ester (22:6, Delta 4,7,10,13,16,19) [cytosol] | several | - | - | -
Intracellular Transport of Cholesteryl Docosahexanoate, Cholesterol-Ester (22:6, Delta 4, 7, 10, 13, 16, 19) | Cholesteryl Docosahexanoate, Cholesterol-Ester (22:6, Delta 4,7,10,13,16,19) [cytosol] ⇌ Cholesteryl Docosahexanoate, Cholesterol-Ester (22:6, Delta 4,7,10,13,16,19) [lysosome] | several | - | - | -
Transport of Phosphorylase-Limit Dextrin | glycogenin G4G4 [cytosol] ⇌ glycogenin G4G4 [extracellular] | several | - | - | -
Transport of 3Alpha, 7Alpha-Dihydroxy-5Beta-Cholestanate, Active Transport | 3alpha,7alpha-dihydroxy-5beta-cholestanate [cytosol] + ATP [cytosol] + H2O [cytosol] → ADP [cytosol] + H+ [cytosol] + Pi [cytosol] + 3alpha,7alpha-dihydroxy-5beta-cholestanate [extracellular] | several | - | ABCC3 | 19498215
Transport of 3Alpha, 7Alpha, 12Alpha-Trihydroxy-5Beta-Cholestanoate, Active Transport | 3alpha,7alpha,12alpha-trihydroxy-5beta-cholestanate [cytosol] + ATP [cytosol] + H2O [cytosol] → ADP [cytosol] + H+ [cytosol] + Pi [cytosol] + 3alpha,7alpha,12alpha-trihydroxy-5beta-cholestanate [extracellular] | several | - | ABCC3 | 19498215
Transport of 5Beta-Cholestane-3Alpha, 7Alpha, 26-Triol, Active Transport | 5beta-cholestane-3alpha,7alpha,26-triol [cytosol] + ATP [cytosol] + H2O [cytosol] → ADP [cytosol] + H+ [cytosol] + Pi [cytosol] + 5beta-cholestane-3alpha,7alpha,26-triol [extracellular] | several | - | ABCC3 | 19498215
Transport of 7Alpha-Hydroxycholest-4-En-3-One, Active Transport | 7alpha-hydroxycholest-4-en-3-one [cytosol] + ATP [cytosol] + H2O [cytosol] → ADP [cytosol] + H+ [cytosol] + Pi [cytosol] + 7alpha-hydroxycholest-4-en-3-one [extracellular] | several | - | ABCC3 | 19498215
Transport of 7Alpha, 12Alpha-Dihydroxycholest-4-En-3-One, Active Transport | 7alpha,12alpha-dihydroxycholest-4-en-3-one [cytosol] + ATP [cytosol] + H2O [cytosol] → ADP [cytosol] + H+ [cytosol] + Pi [cytosol] + 7alpha,12alpha-dihydroxycholest-4-en-3-one [extracellular] | several | - | ABCC3 | 19498215
Transport of 7-Ketolithocholate, Active Transport | ATP [cytosol] + H2O [cytosol] + 7-Ketolithocholate [cytosol] → ADP [cytosol] + H+ [cytosol] + Pi [cytosol] + 7-Ketolithocholate [extracellular] | several | - | ABCC3 | 19498215